Oxidative Phosphorylation in an organism or community that the file does not name
Subsystem of ModelinRefCondition_hgbam_c (bgoli/cbmpy-dev), a genome-scale metabolic model of an organism or community that the file does not name. It holds 16 reactions.
The model file names no subsystems; reactions are grouped by the subsystem or pathway that their identifiers have in BiGG, VMH, KEGG or MetaCyc, so a group may be only a fragment of its pathway.

- 3 ADP [cytosol] + 3 Phosphate [cytosol] + 14 H+ [periplasm] => 3 ATP [cytosol] + 11 H+ [cytosol] + 3 H2O [cytosol]. ATP synthase (four protons for one ATP) (periplasm) (EC 3.6.3.14), no gene assigned.
- 4 H+ [cytosol] + NADPH [cytosol] + Plastoquinone [thylakoid lumen] => NADP+ [cytosol] + 3 H+ [thylakoid lumen] + Plastoquinol [thylakoid lumen]. NAD(P)H dehydrogenase (plastoquinone-8 & 3 protons) (tilacoide), no gene assigned.
- NAD+ + NADPH => NADH + NADP+ in the cytosol. NAD transhydrogenase (EC 1.6.1.1, 1.6.1.2, 1.6.1.3), no gene assigned.
- H+ + NADPH + Oxidized thioredoxin => NADP+ + Reduced thioredoxin in the cytosol. thioredoxin reductase (NADPH) (EC 1.6.4.5, 1.8.1.9), no gene assigned.
- 4 H+ [cytosol] + NADH [cytosol] + Plastoquinone [thylakoid lumen] => NAD+ [cytosol] + 3 H+ [thylakoid lumen] + Plastoquinol [thylakoid lumen]. NAD(P)H dehydrogenase (plastoquinone-8 & 3 protons) (tilacoide), no gene assigned.
- Ubiquinone-8 [cytosol] + FADH2 [extracellular space] <=> Ubiquinol-8 [cytosol] + FAD [cytosol]. Succinate dehyrdogenase, no gene assigned.
- 3 ADP [cytosol] + 3 Phosphate [cytosol] + 14 H+ [thylakoid lumen] => 3 ATP [cytosol] + 11 H+ [cytosol] + 3 H2O [cytosol]. ATP synthetase(u), no gene assigned.
- H+ [cytosol] + NADH [cytosol] + Plastoquinone [thylakoid lumen] => NAD+ [cytosol] + Plastoquinol [thylakoid lumen]. NADH dehydrogenase 2 (plastoquinone-8) (tilacoide), no gene assigned.
- H+ + NADH + Ubiquinone-8 => NAD+ + Ubiquinol-8 in the cytosol. NADH dehydrogenase (ubiquinone-8 ), no gene assigned.
- 4 H+ [cytosol] + NADPH [cytosol] + Plastoquinone [periplasm] => NADP+ [cytosol] + 3 H+ [periplasm] + Plastoquinol [periplasm]. NAD(P)H dehydrogenase (plastoquinone-8 & 3 protons) (periplasm), no gene assigned.
- 2 H+ [cytosol] + Plastoquinol [periplasm] + 2 Ferricytochrome c6 [periplasm] => 4 H+ [periplasm] + Plastoquinone [periplasm] + 2 Ferrocytochrome c6 [periplasm]. cytochrome b6/f complex periplasm, no gene assigned.
- 4 H+ [cytosol] + 2 Ferrocytochrome c6 [periplasm] + 0.5 O2 [periplasm] => 2 H+ [periplasm] + 2 Ferricytochrome c6 [periplasm] + H2O [periplasm]. cytochrome c oxidase, synechocystis (2 protons), no gene assigned.
- 4 H+ [cytosol] + NADH [cytosol] + Plastoquinone [periplasm] => NAD+ [cytosol] + 3 H+ [periplasm] + Plastoquinol [periplasm]. NAD(P)H dehydrogenase (plastoquinone-8 & 3 protons) (periplasm), no gene assigned.
- Plastoquinol + 0.5 O2 => Plastoquinone + H2O in the periplasm. cytochrome oxidase bd (plastocianine-8_ 2 protons) (periplasm), no gene assigned.
- 2 H+ [cytosol] + 2 Plastocyanin(Cu2+) [periplasm] + Plastoquinol [periplasm] => 4 H+ [periplasm] + 2 Plastocyanin(Cu+) [periplasm] + Plastoquinone [periplasm]. cytochrome b6/f complex periplasm, no gene assigned.
- 4 H+ [cytosol] + 2 Plastocyanin(Cu+) [periplasm] + 0.5 O2 [periplasm] => 2 H+ [periplasm] + 2 Plastocyanin(Cu2+) [periplasm] + H2O [periplasm]. cytochrome c oxidase, synechocystis (2 protons periplasm), no gene assigned.